O-glycan degradation in Escherichia coli KTE8
Subsystem of AGORA2 Escherichia coli KTE8, a genome-scale metabolic model of Escherichia coli KTE8, version 2.01. It holds 5 reactions and 3 genes.

- CMP-N-acetyl-beta-neuraminate(2-) + ganglioside GM1 <-> CMP + GD1b + proton in the cytosol. GD1b synthase, encoded by WP_000347227.1 or WCI_RS20955.
- N-Acetyl-D-galactosaminyl-1,4-beta-N-acetylneuraminyl-2,3-alpha-D- galactosyl-1,4-beta-D-glucosylceramide + CMP-N-acetyl-beta-neuraminate(2-) <-> CMP + GD2 + proton in the cytosol. GD2 synthase, encoded by WP_000347227.1 or WCI_RS20955.
- CMP-N-acetyl-beta-neuraminate(2-) + GT1a <-> CMP + GQ1 + proton in the cytosol. GQ1 synthase, encoded by WP_000347227.1 or WCI_RS20955.
- CMP-N-acetyl-beta-neuraminate(2-) + N-acetylneuraminosyl-D-galactosyl-N-acetyl-D-galactosaminyl-(N-acetylneuraminosyl)-D-galactosyl-D-glucosylceramide dianion <-> CMP + GT1b + proton in the cytosol. GT1b synthase, encoded by WP_000347227.1 or WCI_RS20955.
- GT1b + Water -> N-acetylneuraminate + GD1b in the cytosol. Sialidase, Cytosol (Neu2), encoded by WP_000871488.1.